One subsystem of Lactobacillus kefiranofaciens ZW3 (Tjmoutinho/Lactobacillus), a genome-scale metabolic model of Lactobacillus kefiranofaciens ZW3: 6 reactions and 5 genes.
The model file names no subsystems; reactions are grouped by the subsystem or pathway that their identifiers have in BiGG, VMH, KEGG or MetaCyc, so a group may be only a fragment of its pathway.

1. ATP:thiamine diphosphotransferase, EC 2.7.6.2
   ATP + Thiamin ⇌ AMP + TPP + H+  (cytosol)
   Genes: 1033837_._3_._peg_._626

2. ATP:thiamin-phosphate phosphotransferase, EC 2.7.4.16
   ATP + H+ + Thiamine phosphate ⇌ ADP + TPP  (cytosol)
   Genes: 1033837_._3_._peg_._750

3. Thiamin hydrolase, EC 3.5.99.2
   H2O + Thiamin → H+ + Toxopyrimidine + 4-Methyl-5--2-hydroxyethyl-thiazole  (cytosol)
   Genes: 1033837_._3_._peg_._1910

4. ATP:4-amino-5-hydroxymethyl-2-methylpyrimidine 5-phosphotransferase, EC 2.7.1.49
   ATP + Toxopyrimidine ⇌ ADP + H+ + 4-Amino-5-phosphomethyl-2-methylpyrimidine  (cytosol)
   Genes: 1033837_._3_._peg_._1804

5. ATP:4-amino-2-methyl-5-phosphomethylpyrimidine phosphotransferase, EC 2.7.4.7
   ATP + H+ + 4-Amino-5-phosphomethyl-2-methylpyrimidine ⇌ ADP + 4-Amino-2-methyl-5-diphosphomethylpyrimidine  (cytosol)
   Genes: 1033837_._3_._peg_._1804

6. 1-Deoxy-D-xylulose-5-phosphate pyruvate-lyase (carboxylating), EC 2.2.1.7
   Pyruvate + H+ + Glyceraldehyde3-phosphate → CO2 + 1-deoxy-D-xylulose5-phosphate  (cytosol)
   Genes: 1033837_._3_._peg_._246

Subsystem: Thiamine metabolism